A KEGG organism pathway
Organism: Naasia aerilata (Prokaryotes > Bacteria > Actinomycetota > Naasia)
Genes are placed on KEGG's reference pathway by orthology. The organism may not use every step.
Only part of this genome's gene assignments is listed here.

## Reaction sequence 1
(1) ADP => dADP. dADP + Thioredoxin disulfide + H2O <=> Thioredoxin + ADP (R02017, EC 1.17.4.1). Catalysed by ribonucleoside-diphosphate reductase alpha chain: nrdA (GCM126_06560); ribonucleoside-diphosphate reductase beta chain: nrdB (GCM126_06550).
(2) dADP <=> dATP. ATP + dADP <=> ADP + dATP (R01137, EC 2.7.4.6). Catalysed by nucleoside-diphosphate kinase: ndk (GCM126_24730).
(3) New starting compound: GDP => dGDP. dGDP + Thioredoxin disulfide + H2O <=> GDP + Thioredoxin (R02019, EC 1.17.4.1). Catalysed by ribonucleoside-diphosphate reductase alpha chain: nrdA; ribonucleoside-diphosphate reductase beta chain: nrdB.
(4) dGDP <=> dGTP. ATP + dGDP <=> ADP + dGTP (R01857, EC 2.7.4.6). Catalysed by nucleoside-diphosphate kinase: ndk.
(5) New starting compound: CDP => dCDP. dCDP + Thioredoxin disulfide + H2O <=> Thioredoxin + CDP (R02024, EC 1.17.4.1). Catalysed by ribonucleoside-diphosphate reductase alpha chain: nrdA; ribonucleoside-diphosphate reductase beta chain: nrdB.
(6) dCDP <=> dCTP. ATP + dCDP <=> ADP + dCTP (R02326, EC 2.7.4.6). Catalysed by nucleoside-diphosphate kinase: ndk.
(7) New starting compound: UDP <=> dUDP. dUDP + Thioredoxin disulfide + H2O <=> Thioredoxin + UDP (R02018, EC 1.17.4.1). Catalysed by ribonucleoside-diphosphate reductase alpha chain: nrdA; ribonucleoside-diphosphate reductase beta chain: nrdB.
(8) dUDP <=> dUTP. ATP + dUDP <=> ADP + dUTP (R02331, EC 2.7.4.6). Catalysed by nucleoside-diphosphate kinase: ndk.

## Reaction sequence 2
(1) UDP <=> dUDP. Reaction R02018 (nrdA, nrdB), as in step 7 of reaction sequence 1.
(2) dUDP <=> dUTP. Reaction R02331 (ndk), as in step 8 of reaction sequence 1.
(3) dUTP => dUMP. dUTP + H2O <=> dUMP + Diphosphate (R02100, EC 3.6.1.23). Catalysed by dUTP diphosphatase: dut (GCM126_27910).
(4) dUMP => dTMP. 5,10-Methylenetetrahydrofolate + dUMP + NADPH + H+ <=> Tetrahydrofolate + dTMP + NADP+ (R06613, EC 2.1.1.148). Catalysed by thymidylate synthase (FAD): thyX (GCM126_35110).
(5) dTMP => dTDP. ATP + dTMP <=> ADP + dTDP (R02094, EC 2.7.4.9). Catalysed by dTMP kinase: GCM126_16800.
(6) dTDP <=> dTTP. ATP + dTDP <=> ADP + dTTP (R02093, EC 2.7.4.6). Catalysed by nucleoside-diphosphate kinase: ndk.

## Reaction sequence 3
(1) UMP <=> UDP. ATP + UMP <=> ADP + UDP (R00158, EC 2.7.4.22). Catalysed by uridylate kinase: pyrH (GCM126_22860).
(2) UDP <=> UTP. ATP + UDP <=> ADP + UTP (R00156, EC 2.7.4.6). Catalysed by nucleoside-diphosphate kinase: ndk.
(3) UTP => CTP. ATP + UTP + Ammonia <=> ADP + Orthophosphate + CTP (R00571, EC 6.3.4.2). Catalysed by CTP synthase: pyrG (GCM126_34260). Alternatively: ATP + UTP + L-Glutamine + H2O <=> ADP + Orthophosphate + CTP + L-Glutamate (R00573, EC 6.3.4.2). Catalysed by CTP synthase: pyrG.
(4) CTP <=> CDP. ATP + CDP <=> ADP + CTP (R00570, EC 2.7.4.6). Catalysed by nucleoside-diphosphate kinase: ndk.

## Reaction sequence 4 (genes listed for only part of it)
(1) IMP => N6-(1,2-Dicarboxyethyl)-AMP. GTP + IMP + L-Aspartate <=> GDP + Orthophosphate + N6-(1,2-Dicarboxyethyl)-AMP (R01135, EC 6.3.4.4). Catalysed by adenylosuccinate synthase: purA (GCM126_11770).
(2) N6-(1,2-Dicarboxyethyl)-AMP => AMP. Reaction R01083.
(3) AMP <=> ADP. ATP + AMP <=> 2 ADP (R00127, EC 2.7.4.3). Catalysed by adenylate kinase: adk (GCM126_09260).
(4) ADP <=> ATP. ATP + NDP <=> ADP + Nucleoside triphosphate (R00331, EC 2.7.4.6). Catalysed by nucleoside-diphosphate kinase: ndk.

## Reaction sequence 5 (genes listed for only part of it)
(1) IMP => Xanthosine 5'-phosphate. Reaction R01130.
(2) Xanthosine 5'-phosphate => GMP. Reaction R01230 or R01231.
(3) GMP <=> GDP. ATP + GMP <=> ADP + GDP (R00332, EC 2.7.4.8). Catalysed by guanylate kinase: GCM126_28870.
(4) GDP <=> GTP. ATP + GDP <=> ADP + GTP (R00330, EC 2.7.4.6). Catalysed by nucleoside-diphosphate kinase: ndk.

## Further reactions
  IMP => Inosine. IMP + H2O <=> Inosine + Orthophosphate (R01126, EC 3.1.3.5). Catalysed by 5'-nucleotidase: GCM126_11970.
  AMP => Adenosine. AMP + H2O <=> Adenosine + Orthophosphate (R00183, EC 3.1.3.5). Catalysed by 5'-nucleotidase: GCM126_11970.
  Adenosine => Inosine. Adenosine + H2O <=> Inosine + Ammonia (R01560, EC 3.5.4.4). Catalysed by adenosine deaminase: add1 (GCM126_17630).
  GMP => Guanosine. GMP + H2O <=> Guanosine + Orthophosphate (R01227, EC 3.1.3.5). Catalysed by 5'-nucleotidase: GCM126_11970.
  Adenine <=> AMP. AMP + Diphosphate <=> Adenine + 5-Phospho-alpha-D-ribose 1-diphosphate (R00190, EC 2.4.2.7). Catalysed by adenine phosphoribosyltransferase: GCM126_35470.
  dGMP => Deoxyguanosine. dGMP + H2O <=> Deoxyguanosine + Orthophosphate (R01968, EC 3.1.3.5). Catalysed by 5'-nucleotidase: GCM126_11970.
  dGMP <=> dGDP. ATP + dGMP <=> ADP + dGDP (R02090, EC 2.7.4.8). Catalysed by guanylate kinase: GCM126_28870.
  Cytosine => Uracil. Cytosine + H2O <=> Uracil + Ammonia (R00974, EC 3.5.4.1). Catalysed by cytosine/creatinine deaminase: codA (GCM126_15850).
  Uracil => UMP. UMP + Diphosphate <=> Uracil + 5-Phospho-alpha-D-ribose 1-diphosphate (R00966, EC 2.4.2.9). Catalysed by uracil phosphoribosyltransferase: upp (GCM126_14870); pyrimidine operon attenuation protein / uracil phosphoribosyltransferase: pyrR (GCM126_28770).
  UMP => Uridine. UMP + H2O <=> Uridine + Orthophosphate (R00963, EC 3.1.3.5). Catalysed by 5'-nucleotidase: GCM126_11970.
  CMP => Cytidine. CMP + H2O <=> Cytidine + Orthophosphate (R00511, EC 3.1.3.5). Catalysed by 5'-nucleotidase: GCM126_11970.
  Cytidine => Uridine. Cytidine + H2O <=> Uridine + Ammonia (R01878, EC 3.5.4.5). Catalysed by cytidine deaminase: GCM126_17580.
  dUMP => dUDP. ATP + dUMP <=> ADP + dUDP (R02098, EC 2.7.4.9). Catalysed by dTMP kinase: GCM126_16800.
  dUMP => Deoxyuridine. dUMP + H2O <=> Deoxyuridine + Orthophosphate (R02102, EC 3.1.3.5). Catalysed by 5'-nucleotidase: GCM126_11970.
  Deoxyuridine => dUMP. ATP + Deoxyuridine <=> ADP + dUMP (R02099, EC 2.7.1.21). Catalysed by thymidine kinase: GCM126_16610.
  dCMP => Deoxycytidine. dCMP + H2O <=> Deoxycytidine + Orthophosphate (R01664, EC 3.1.3.5). Catalysed by 5'-nucleotidase: GCM126_11970.
  Deoxycytidine => Deoxyuridine. Deoxycytidine + H2O <=> Deoxyuridine + Ammonia (R02485, EC 3.5.4.5). Catalysed by cytidine deaminase: GCM126_17580.
  dCTP => dUTP. dCTP + H2O <=> dUTP + Ammonia (R02325, EC 3.5.4.13). Catalysed by dCTP deaminase: dcd (GCM126_12350).
  dTMP => Thymidine. dTMP + H2O <=> Thymidine + Orthophosphate (R01569, EC 3.1.3.5). Catalysed by 5'-nucleotidase: GCM126_11970.
  Thymidine => dTMP. ATP + Thymidine <=> ADP + dTMP (R01567, EC 2.7.1.21). Catalysed by thymidine kinase: GCM126_16610.
  Thymidine <=> Thymine. Thymidine + Orthophosphate <=> Thymine + 2-Deoxy-D-ribose 1-phosphate (R01570, EC 2.4.2.4). Catalysed by thymidine phosphorylase: deoA (GCM126_17590).
  Xanthosine 5'-phosphate => Xanthosine. Xanthosine 5'-phosphate + H2O <=> Xanthosine + Orthophosphate (R02719, EC 3.1.3.5). Catalysed by 5'-nucleotidase: GCM126_11970.
  dIDP <=> dITP. ATP + dIDP <=> ADP + dITP (R03530, EC 2.7.4.6). Catalysed by nucleoside-diphosphate kinase: ndk.
  2'-Deoxyinosine 5'-phosphate => Deoxyinosine. 2'-Deoxyinosine 5'-phosphate + H2O <=> Deoxyinosine + Orthophosphate (R12958, EC 3.1.3.5). Catalysed by 5'-nucleotidase: GCM126_11970.
  IDP <=> ITP. ATP + IDP <=> ADP + ITP (R00722, EC 2.7.4.6). Catalysed by nucleoside-diphosphate kinase: ndk.
  dAMP <=> dADP. ATP + dAMP <=> ADP + dADP (R01547, EC 2.7.4.3). Catalysed by adenylate kinase: adk.
  dAMP => Deoxyadenosine. dAMP + H2O <=> Deoxyadenosine + Orthophosphate (R02088, EC 3.1.3.5). Catalysed by 5'-nucleotidase: GCM126_11970.
  Deoxyadenosine => Deoxyinosine. Deoxyadenosine + H2O <=> Deoxyinosine + Ammonia (R02556, EC 3.5.4.4). Catalysed by adenosine deaminase: add1.

The pathway described above: Nucleotide metabolism - Naasia aerilata
KEGG pathway naei01232
Class: Pathway map

## Modules complete in this genome
  Adenine ribonucleotide biosynthesis, IMP => ADP,ATP (M00049)
  Pyrimidine ribonucleotide biosynthesis, UMP => UDP/UTP,CDP/CTP (M00052)
  Deoxyribonucleotide biosynthesis, ADP/GDP/CDP/UDP => dATP/dGTP/dCTP/dUTP (M00053)
  Pyrimidine deoxyribonucleotide biosynthesis, UDP => dTTP (M00938)
